Cardiolipin Biosynthesis CL(a-13:0/i-15:0/i-17:0/a-21:0) (SMP0046424, PW047330)

Organism: Homo sapiens
Category: Disease

Summary
Cardiolipin (CL) is an important component of the inner mitochondrial membrane where it constitutes about 20% of the total lipid composition. It is essential for the optimal function of numerous enzymes that are involved in mitochondrial energy metabolism. (Wikipedia) Cardiolipin biosynthesis occurs mainly in the mitochondria, but there also exists an alternative synthesis route for CDP-diacylglycerol that takes place in the endoplasmic reticulum. This second route may supplement this pathway. All membrane-localized enzymes are coloured dark green in the image. First, dihydroxyacetone phosphate (or glycerone phosphate) from glycolysis is used by the cytosolic enzyme glycerol-3-phosphate dehydrogenase [NAD(+)] to synthesize sn-glycerol 3-phosphate. Second, the mitochondrial outer membrane enzyme glycerol-3-phosphate acyltransferase esterifies an acyl-group to the sn-1 position of sn-glycerol 3-phosphate to form 1-acyl-sn-glycerol 3-phosphate (lysophosphatidic acid or LPA). Third, the enzyme 1-acyl-sn-glycerol-3-phosphate acyltransferase converts LPA into phosphatidic acid (PA or 1,2-diacyl-sn-glycerol 3-phosphate) by esterifying an acyl-group to the sn-2 position of the glycerol backbone. PA is then transferred to the inner mitochondrial membrane to continue cardiolipin synthesis. Fourth, magnesium-dependent phosphatidate cytidylyltransferase catalyzes the conversion of PA into CDP-diacylglycerol. Fifth, CDP-diacylglycerol--glycerol-3-phosphate 3-phosphatidyltransferase synthesizes phosphatidylglycerophosphate (PGP). Sixth, phosphatidylglycerophosphatase and protein-tyrosine phosphatase dephosphorylates PGP to form phosphatidylglycerol (PG). Last, cardiolipin synthase catalyzes the synthesis of cardiolipin by transferring a phosphatidyl group from a second CDP-diacylglycerol to PG. It requires a divalent metal cation cofactor. Newly synthesized cardiolipins undergo remodeling, a process carried out by the enzyme tafazzin. A mutated tafazzin gene disrupts this post-synthetic remodeling and causes Barth syndrome (BTHS), an X-linked human disease (PMID: 16973164). BTHS patients seem to lack acyl specificity and consequently, many potential cardiolipin species can exist (PMID: 16226238).

Steps
1. NADH + Dihydroxyacetone phosphate + Hydrogen Ion => NAD + Glycerol 3-phosphate; enzyme: Glycerol-3-phosphate dehydrogenase [NAD(+)], cytoplasmic (GPD1)
2. Anteisotridecanoyl-CoA + Glycerol 3-phosphate => Coenzyme A + LPA(a-13:0/0:0); enzyme: Glycerol-3-phosphate acyltransferase 1, mitochondrial (GPAM)
3. Isopentadecanoyl-CoA + LPA(a-13:0/0:0) => Coenzyme A + PA(a-13:0/i-15:0); enzyme: 1-acyl-sn-glycerol-3-phosphate acyltransferase epsilon (AGPAT5)
4. Cytidine triphosphate + PA(a-13:0/i-15:0) => CDP-DG(a-13:0/i-15:0) + Pyrophosphate; enzyme: Phosphatidate cytidylyltransferase 2 (CDS2); EC 2.7.7.41
5. CDP-DG(a-13:0/i-15:0) + Glycerol 3-phosphate => Cytidine monophosphate + PGP(a-13:0/i-15:0); enzyme: CDP-diacylglycerol--glycerol-3-phosphate 3-phosphatidyltransferase, mitochondrial (PGS1); EC 2.7.8.5
6. Water + PGP(a-13:0/i-15:0) => PG(a-13:0/i-15:0) + Phosphate; enzyme: Phosphatidylglycerophosphatase and protein-tyrosine phosphatase 1 (PTPMT1)
7. PG(a-13:0/i-15:0) + CDP-DG(i-17:0/a-21:0) => Cytidine monophosphate + CL(a-13:0/i-15:0/i-17:0/a-21:0); enzyme: Cardiolipin synthase (CRLS1)

Linked pathways
Glycolysis via Dihydroxyacetone phosphate

Proteins
Phosphatidate cytidylyltransferase 2 (CDS2, O95674); Cardiolipin synthase (CRLS1, Q9UJA2); CDP-diacylglycerol--glycerol-3-phosphate 3-phosphatidyltransferase, mitochondrial (PGS1, Q32NB8); Glycerol-3-phosphate acyltransferase 1, mitochondrial (GPAM, Q9HCL2); Glycerol-3-phosphate dehydrogenase [NAD(+)], cytoplasmic (GPD1, P21695); Phosphatidylglycerophosphatase and protein-tyrosine phosphatase 1 (PTPMT1, Q8WUK0); 1-acyl-sn-glycerol-3-phosphate acyltransferase epsilon (AGPAT5, Q9NUQ2)

Metabolites
Anteisotridecanoyl-CoA; CDP-DG(a-13:0/i-15:0); CDP-DG(i-17:0/a-21:0); CL(a-13:0/i-15:0/i-17:0/a-21:0); Coenzyme A; Cytidine monophosphate; Cytidine triphosphate; Dihydroxyacetone phosphate; Glycerol 3-phosphate; Hydrogen Ion; Isopentadecanoyl-CoA; LPA(a-13:0/0:0); NAD; NADH; PA(a-13:0/i-15:0); PG(a-13:0/i-15:0); PGP(a-13:0/i-15:0); Phosphate; Pyrophosphate; Water

References
PMID 16678169, PMID 21173190, PMID 22409430, PMID 18238778, PMID 16460752, PMID 24549054, PMID 7772607, PMID 14702039, PMID 17974005